# Caprolactam degradation - Bdellovibrio bacteriovorus 109J
KEGG pathway bbac00930
Organism: Bdellovibrio bacteriovorus 109J (Prokaryotes > Bacteria > Bdellovibrionota > Bdellovibrio)
The steps and any description are KEGG's general ones. This genome's genes are matched to them by orthology.
Class: Metabolism > Xenobiotics biodegradation and metabolism

Reactions:
* 5-Carboxy-2-pentenoyl-CoA => (3S)-3-Hydroxyadipyl-CoA. 5-Carboxy-2-pentenoyl-CoA + H2O <=> (3S)-3-Hydroxyadipyl-CoA (R06942, EC 4.2.1.17). Catalysed by 3-hydroxyacyl-CoA dehydrogenase / enoyl-CoA hydratase / 3-hydroxybutyryl-CoA epimerase: EP01_05280.
* (3S)-3-Hydroxyadipyl-CoA => 3-Oxoadipyl-CoA. (3S)-3-Hydroxyadipyl-CoA + NAD+ <=> 3-Oxoadipyl-CoA + NADH + H+ (R06941, EC 1.1.1.35). Catalysed by 3-hydroxyacyl-CoA dehydrogenase / enoyl-CoA hydratase / 3-hydroxybutyryl-CoA epimerase: EP01_05280.
